Tyrosine, Tryptophan, and Phenylalanine Metabolism in an organism or community that the file does not name
Subsystem of 700447 (SBRG/Pseudomonas_putida_GEMs), a genome-scale metabolic model of an organism or community that the file does not name. It holds 19 reactions and 23 genes.
The model file names no subsystems; reactions are grouped by the subsystem or pathway that their identifiers have in BiGG, VMH, KEGG or MetaCyc, so a group may be only a fragment of its pathway.

reaction | equation | compartment | EC | gene rule | PMID
3 deoxy D arabino heptulosonate 7 phosphate synthetase | D-Erythrose 4-phosphate + H2O + Phosphoenolpyruvate -> 2-Dehydro-3-deoxy-D-arabino-heptonate 7-phosphate + Phosphate | cytosol | 4.1.2.15 | PP_3080 or PP_2324 or PP_1866 | -
3 dehydroquinate synthase | 2-Dehydro-3-deoxy-D-arabino-heptonate 7-phosphate -> 3-Dehydroquinate + Phosphate | cytosol | 4.2.3.4 | PP_5078 or 12633_05198 | -
3-dehydroquinate dehydratase, irreversible | 3-Dehydroquinate -> 3-Dehydroshikimate + H2O | cytosol | 4.2.1.10 | PP_0560 | -
shikimate dehydrogenase | 3-Dehydroshikimate + H+ + NADPH <-> NADP+ + Shikimate | cytosol | 1.1.1.25 | PP_0074 or PP_2406 or PP_3768 | -
shikimate kinase | ATP + Shikimate -> ADP + H+ + Shikimate 5-phosphate | cytosol | 2.7.1.71 | PP_5079 | -
3 phosphoshikimate 1 carboxyvinyltransferase | Phosphoenolpyruvate + Shikimate 5-phosphate <-> 5-O-(1-Carboxyvinyl)-3-phosphoshikimate + Phosphate | cytosol | 2.5.1.19 | PP_1770 | -
chorismate synthase | 5-O-(1-Carboxyvinyl)-3-phosphoshikimate -> Chorismate + Phosphate | cytosol | 4.2.3.5 | PP_1830 or 12633_01392 | -
anthranilate synthase | Chorismate + L-Glutamine -> Anthranilate + L-Glutamate + H+ + Pyruvate | cytosol | 4.1.3.27 | PP_0417 and PP_0420 | -
anthranilate phosphoribosyltransferase | Anthranilate + 5-Phospho-alpha-D-ribose 1-diphosphate -> Diphosphate + N-(5-Phospho-D-ribosyl)anthranilate | cytosol | 2.4.2.18 | PP_0421 | -
phosphoribosylanthranilate isomerase irreversible | N-(5-Phospho-D-ribosyl)anthranilate -> 1-(2-Carboxyphenylamino)-1-deoxy-D-ribulose 5-phosphate | cytosol | 5.3.1.24 | PP_1995 | -
indole 3 glycerol phosphate synthase | 1-(2-Carboxyphenylamino)-1-deoxy-D-ribulose 5-phosphate + H+ -> C'-(3-Indolyl)-glycerol 3-phosphate + CO2 + H2O | cytosol | 4.1.1.48 | PP_0422 | -
tryptophan synthase indoleglycerol phosphate | C'-(3-Indolyl)-glycerol 3-phosphate + L-Serine -> Glyceraldehyde 3-phosphate + H2O + L-Tryptophan | cytosol | 4.2.1.20 | PP_0082 and PP_0083 | -
tryptophan synthase indoleglycerol phosphate | C'-(3-Indolyl)-glycerol 3-phosphate -> Glyceraldehyde 3-phosphate + Indole | cytosol | 4.2.1.20 | PP_0082 and PP_0083 | -
tryptophan synthase indole | Indole + L-Serine -> H2O + L-Tryptophan | cytosol | 4.2.1.20 | PP_0082 and PP_0083 | -
phenylalanine transaminase | 2-Oxoglutarate + L-Phenylalanine <-> L-Glutamate + Phenylpyruvate | cytosol | 2.6.1.58 | PP_1972 | -
tyrosine transaminase | 2-Oxoglutarate + L-Tyrosine <-> 3-(4-Hydroxyphenyl)pyruvate + L-Glutamate | cytosol | 2.6.1.5 | tyrB [a700447_00808] | -
chorismate mutase | Chorismate -> Prephenate | cytosol | 5.4.99.5 | PP_1769 | -
prephenate dehydrogenase | NAD+ + Prephenate -> 3-(4-Hydroxyphenyl)pyruvate + CO2 + NADH | cytosol | 1.3.1.12 | PP_1770 | -
prephenate dehydratase | H+ + Prephenate -> CO2 + H2O + Phenylpyruvate | cytosol | 4.2.1.51 | PP_1769 | -